One subsystem of 120959.22 (emmamglass/ProbioticsAndWomensHealth), a genome-scale metabolic model of Mycobacterium kubicae: 4 reactions and 5 genes.
The model file names no subsystems; reactions are grouped by the subsystem or pathway that their identifiers have in BiGG, VMH, KEGG or MetaCyc, so a group may be only a fragment of its pathway.
Identifiers like acy:Anacy_5651 are KEGG genes, often of other species, which seem to stand in for this genome's matching genes.

1. Acetoacetate Carboxy-Lyase (Acetone-Forming), EC 4.1.1.4
   Acetoacetate + H+ → Acetone + CO2  (cytosol)
   Genes: acy:Anacy_5651

2. Succinyl-Coa:Acetoacetate Coa-Transferase, EC 2.8.3.5
   Acetoacetate + Succinyl-CoA ⇌ Succinate + Acetoacetyl-CoA  (cytosol)
   Genes: mmae:MMARE11_37360 or mmae:MMARE11_37370

3. Hydroxymethylglutaryl Coa Synthase, Mitochondrial, EC 2.3.3.10, 4.1.3.5
   H2O + Acetyl-CoA + Acetoacetyl-CoA → CoA + H+ + HMG-CoA  (cytosol)
   Genes: amyy:YIM_21935

4. Hydroxymethylglutaryl Coenzyme A Lyase, EC 4.1.3.4
   HMG-CoA → Acetyl-CoA + Acetoacetate  (cytosol)
   Genes: mmal:CKJ54_18410

Genes: acy:Anacy_5651, mmae:MMARE11_37360, mmae:MMARE11_37370, mmal:CKJ54_18410, amyy:YIM_21935

Subsystem: Synthesis and degradation of ketone bodies